# Biosynthesis of nucleotide sugars - Paraclostridium bifermentans
KEGG pathway pbif01250
Organism: Paraclostridium bifermentans (Prokaryotes > Bacteria > Clostridia > Paraclostridium)
Derived from the reference map by orthology, which does not show that the pathway is active here.
Only part of this genome's gene assignments is listed here.
Class: Pathway map

[UDP-MurNAc biosynthesis, Fru-6P => UDP-MurNAc (module M00995, complete in this genome)]
1) D-Fructose 6-phosphate => D-Glucosamine 6-phosphate. L-Glutamine + D-Fructose 6-phosphate <=> L-Glutamate + D-Glucosamine 6-phosphate (R00768, EC 2.6.1.16). Catalysed by glutamine---fructose-6-phosphate transaminase (isomerizing): glmS (KXZ80_15130).
2) D-Glucosamine 6-phosphate => alpha-D-Glucosamine 1-phosphate. alpha-D-Glucosamine 1-phosphate <=> D-Glucosamine 6-phosphate (R02060, EC 5.4.2.10). Catalysed by phosphoglucosamine mutase: glmM (KXZ80_15135).
3) alpha-D-Glucosamine 1-phosphate => N-Acetyl-alpha-D-glucosamine 1-phosphate. Acetyl-CoA + alpha-D-Glucosamine 1-phosphate <=> CoA + N-Acetyl-alpha-D-glucosamine 1-phosphate (R05332, EC 2.3.1.157). Catalysed by bifunctional UDP-N-acetylglucosamine pyrophosphorylase / glucosamine-1-phosphate N-acetyltransferase: glmU (KXZ80_01025).
4) N-Acetyl-alpha-D-glucosamine 1-phosphate => UDP-N-acetyl-alpha-D-glucosamine. UTP + N-Acetyl-alpha-D-glucosamine 1-phosphate <=> Diphosphate + UDP-N-acetyl-alpha-D-glucosamine (R00416, EC 2.7.7.23). Catalysed by bifunctional UDP-N-acetylglucosamine pyrophosphorylase / glucosamine-1-phosphate N-acetyltransferase: glmU.
5) UDP-N-acetyl-alpha-D-glucosamine => UDP-N-acetyl-3-(1-carboxyvinyl)-D-glucosamine. Phosphoenolpyruvate + UDP-N-acetyl-alpha-D-glucosamine <=> UDP-N-acetyl-3-(1-carboxyvinyl)-D-glucosamine + Orthophosphate (R00660, EC 2.5.1.7). Catalysed by UDP-N-acetylglucosamine 1-carboxyvinyltransferase: murA (KXZ80_13140), murA (KXZ80_15120).
6) UDP-N-acetyl-3-(1-carboxyvinyl)-D-glucosamine => UDP-N-acetylmuramate. UDP-N-acetylmuramate + NAD+ <=> UDP-N-acetyl-3-(1-carboxyvinyl)-D-glucosamine + NADH + H+ (R03191, EC 1.3.1.98). Catalysed by UDP-N-acetylmuramate dehydrogenase: murB (KXZ80_01405). Alternatively: UDP-N-acetylmuramate + NADP+ <=> UDP-N-acetyl-3-(1-carboxyvinyl)-D-glucosamine + NADPH + H+ (R03192, EC 1.3.1.98). Catalysed by UDP-N-acetylmuramate dehydrogenase: murB.

[UDP-GalNAcA biosynthesis, UDP-GlcNAc => UDP-GalNAcA (module M01036, complete in this genome)]
1) UDP-N-acetyl-alpha-D-glucosamine => UDP-N-acetyl-2-amino-2-deoxy-D-glucuronate. UDP-N-acetyl-alpha-D-glucosamine + 2 NAD+ + H2O <=> UDP-N-acetyl-2-amino-2-deoxy-D-glucuronate + 2 NADH + 2 H+ (R00421, EC 1.1.1.136). Catalysed by UDP-N-acetyl-D-glucosamine/UDP-N-acetyl-D-galactosamine dehydrogenase: KXZ80_12005, KXZ80_12075.
2) UDP-N-acetyl-2-amino-2-deoxy-D-glucuronate <=> UDP-N-acetyl-D-galactosaminuronic acid (R08706, EC 5.1.3.45). Catalysed by UDP-N-acetylglucosamine/UDP-N-acetyl-alpha-D-glucosaminouronate 4-epimerase: KXZ80_12000.
3) From the substrate of step 1: UDP-N-acetyl-alpha-D-glucosamine <=> UDP-N-acetyl-D-galactosamine (R00418, EC 5.1.3.7). Catalysed by UDP-N-acetylglucosamine/UDP-N-acetyl-alpha-D-glucosaminouronate 4-epimerase: KXZ80_12000.
4) UDP-N-acetyl-D-galactosamine => UDP-N-acetyl-D-galactosaminuronic acid. UDP-N-acetyl-D-galactosamine + 2 NAD+ + H2O <=> UDP-N-acetyl-D-galactosaminuronic acid + 2 NADH + 2 H+ (R06894, EC 1.1.1.-). Catalysed by UDP-N-acetyl-D-glucosamine/UDP-N-acetyl-D-galactosamine dehydrogenase: KXZ80_12005, KXZ80_12075.

[UDP-Glc biosynthesis, Glc => UDP-Glc (module M00549, complete in this genome)]
1) alpha-D-Glucose => alpha-D-Glucose 6-phosphate. ATP + alpha-D-Glucose <=> ADP + alpha-D-Glucose 6-phosphate (R01786, EC 2.7.1.2). Catalysed by glucokinase: KXZ80_13315.
2) alpha-D-Glucose 6-phosphate => D-Glucose 1-phosphate. D-Glucose 1-phosphate <=> alpha-D-Glucose 6-phosphate (R00959, EC 5.4.2.2). Catalysed by phosphoglucomutase: KXZ80_13510.
3) D-Glucose 1-phosphate => UDP-glucose. UTP + D-Glucose 1-phosphate <=> Diphosphate + UDP-glucose (R00289, EC 2.7.7.9). Catalysed by UTP--glucose-1-phosphate uridylyltransferase: galU (KXZ80_11975), galU (KXZ80_12060), galU (KXZ80_13525).

[UDP-Gal biosynthesis, Gal => UDP-Gal (module M00554, complete in this genome)]
1) alpha-D-Galactose => alpha-D-Galactose 1-phosphate. ATP + alpha-D-Galactose <=> ADP + alpha-D-Galactose 1-phosphate (R01092, EC 2.7.1.6). Catalysed by galactokinase: KXZ80_07200.
2) alpha-D-Galactose 1-phosphate => UDP-alpha-D-galactose. UDP-glucose + alpha-D-Galactose 1-phosphate <=> D-Glucose 1-phosphate + UDP-alpha-D-galactose (R00955, EC 2.7.7.12). Catalysed by UDPglucose--hexose-1-phosphate uridylyltransferase: KXZ80_07205, KXZ80_11585.

[UDP-L-FucNAc biosynthesis, UDP-GlcNAc => UDP-L-FucNAc (module M00923, partly present)]
1) UDP-N-acetyl-alpha-D-glucosamine => UDP-2-acetamido-2,6-dideoxy-beta-L-arabino-hexos-4-ulose. UDP-N-acetyl-alpha-D-glucosamine <=> UDP-2-acetamido-2,6-dideoxy-beta-L-arabino-hexos-4-ulose + H2O (R09697, EC 4.2.1.115). Catalysed by UDP-N-acetylglucosamine 4,6-dehydratase: pseB (KXZ80_05450), KXZ80_09585.
2) UDP-2-acetamido-2,6-dideoxy-beta-L-arabino-hexos-4-ulose => UDP-2-acetamido-2,6-dideoxy-beta-L-lyxo-4-hexulose. Reaction R12553.
3) UDP-2-acetamido-2,6-dideoxy-beta-L-lyxo-4-hexulose => UDP-2-acetamido-2,6-dideoxy-beta-L-talose. Reaction R12552.
4) UDP-2-acetamido-2,6-dideoxy-beta-L-talose <=> UDP-N-acetyl-beta-L-fucosamine (R10676, EC 5.1.3.28). Catalysed by UDP-N-acetyl-L-fucosamine synthase: wecB (KXZ80_09590).

[Further reactions]
  2,4-Bis(acetamido)-2,4,6-trideoxy-beta-L-altropyranose => Pseudaminic acid. 2,4-Bis(acetamido)-2,4,6-trideoxy-beta-L-altropyranose + Phosphoenolpyruvate + H2O <=> Pseudaminic acid + Orthophosphate (R09841, EC 2.5.1.97). Catalysed by pseudaminic acid synthase: pseI (KXZ80_05435).
  D-Fructose 6-phosphate <=> D-Mannose 6-phosphate. D-Mannose 6-phosphate <=> D-Fructose 6-phosphate (R00772, EC 5.3.1.8). Catalysed by mannose-6-phosphate isomerase: manA (KXZ80_13410).
  dTDP-4-dehydro-beta-L-rhamnose => dTDP-L-rhamnose. dTDP-L-rhamnose + NADP+ <=> dTDP-4-dehydro-beta-L-rhamnose + NADPH + H+ (R02777, EC 1.1.1.133). Catalysed by dTDP-4-dehydrorhamnose reductase: KXZ80_09595.
  UDP-2-acetamido-4-dehydro-2,6-dideoxyglucose => UDP-2-acetamido-4-amino-2,4,6-trideoxy-D-galactose. UDP-2-acetamido-4-dehydro-2,6-dideoxyglucose + L-Glutamate <=> UDP-2-acetamido-4-amino-2,4,6-trideoxy-D-galactose + 2-Oxoglutarate (R13442, EC 2.6.1.-). Catalysed by UDP-4-amino-4,6-dideoxy-N-acetyl-beta-L-altrosamine / UDP-2-acetamido-4-dehydro-2,6-dideoxyglucose transaminase: KXZ80_12095.
  UDP-glucose => UDP-glucuronate. UDP-glucose + H2O + 2 NAD+ <=> UDP-glucuronate + 2 NADH + 2 H+ (R00286, EC 1.1.1.22). Catalysed by UDPglucose 6-dehydrogenase: KXZ80_12080.
  UDP-N-acetyl-alpha-D-glucosamine <=> UDP-N-acetyl-D-mannosamine (R00420, EC 5.1.3.14). Catalysed by UDP-N-acetylglucosamine 2-epimerase (non-hydrolysing): wecB (KXZ80_02830), wecB, wecB (KXZ80_13445).
  UDP-glucose <=> UDP-alpha-D-galactose (R00291, EC 5.1.3.2). Catalysed by UDP-glucose 4-epimerase: galE (KXZ80_12055).
  D-Glucose 1-phosphate => ADP-glucose. ATP + D-Glucose 1-phosphate <=> Diphosphate + ADP-glucose (R00948, EC 2.7.7.27). Catalysed by glucose-1-phosphate adenylyltransferase: glgD (KXZ80_15005), KXZ80_15010.
  alpha-D-Glucose 6-phosphate <=> D-Fructose 6-phosphate (R13199, EC 5.3.1.9). Catalysed by glucose-6-phosphate isomerase: KXZ80_01625.

[Modules complete in this genome]
  UDP-Glc biosynthesis, Glc => UDP-Glc (M00549)
  UDP-Gal biosynthesis, Gal => UDP-Gal (M00554)
  UDP-GlcNAc biosynthesis, prokaryotes, Fru-6P => UDP-GlcNAc (M00909)
  UDP-MurNAc biosynthesis, Fru-6P => UDP-MurNAc (M00995)
  UDP-GalNAcA biosynthesis, UDP-GlcNAc => UDP-GalNAcA (M01036)
